Fatty acid metabolism - Listeria monocytogenes 6179 (serotype 1/2a)
KEGG pathway lmoq01212
Organism: Listeria monocytogenes 6179 (serotype 1/2a) (Prokaryotes > Bacteria > Bacilli > Listeria)
Derived from the reference map by orthology, which does not show that the pathway is active here.
Class: Pathway map

Fatty acid biosynthesis, elongation (module M00083, complete in this genome):
(1) Acetyl-[acyl-carrier protein] + Malonyl-[acyl-carrier protein] => Acetoacetyl-[acp]. Acetyl-[acyl-carrier protein] + Malonyl-[acyl-carrier protein] <=> Acetoacetyl-[acp] + CO2 + Acyl-carrier protein (R04355, EC 2.3.1.179). Catalysed by 3-oxoacyl-[acyl-carrier-protein] synthase II: fabF (LM6179_02980).
(2) Acetoacetyl-[acp] => (3R)-3-Hydroxybutanoyl-[acyl-carrier protein]. (3R)-3-Hydroxybutanoyl-[acyl-carrier protein] + NADP+ <=> Acetoacetyl-[acp] + NADPH + H+ (R04533, EC 1.1.1.100). Catalysed by 3-oxoacyl-[acyl-carrier protein] reductase: LM6179_00235, LM6179_02138, fabG (LM6179_02577).
(3) (3R)-3-Hydroxybutanoyl-[acyl-carrier protein] => But-2-enoyl-[acyl-carrier protein]. (3R)-3-Hydroxybutanoyl-[acyl-carrier protein] <=> But-2-enoyl-[acyl-carrier protein] + H2O (R04428, EC 4.2.1.59). Catalysed by 3-hydroxyacyl-[acyl-carrier-protein] dehydratase: fabZ (LM6179_01679).
(4) But-2-enoyl-[acyl-carrier protein] => Butyryl-[acp]. Butyryl-[acp] + NAD+ <=> But-2-enoyl-[acyl-carrier protein] + NADH + H+ (R04429, EC 1.3.1.9). Catalysed by enoyl-[acyl-carrier protein] reductase I: fabI (LM6179_01286); enoyl-[acyl-carrier protein] reductase II: LM6179_01128. Alternatively: Butyryl-[acp] + NADP+ <=> But-2-enoyl-[acyl-carrier protein] + NADPH + H+ (R04430, EC 1.3.1.10, 1.3.1.104). Catalysed by enoyl-[acyl-carrier protein] reductase I: fabI; enoyl-[acyl-carrier protein] reductase III: fabL (LM6179_02444).
(5) Butyryl-[acp] + Malonyl-[acyl-carrier protein] => 3-Oxohexanoyl-[acp]. Butyryl-[acp] + Malonyl-[acyl-carrier protein] <=> 3-Oxohexanoyl-[acp] + CO2 + Acyl-carrier protein (R04952, EC 2.3.1.179). Catalysed by 3-oxoacyl-[acyl-carrier-protein] synthase II: fabF.
(6) 3-Oxohexanoyl-[acp] => (3R)-3-Hydroxyhexanoyl-[acyl-carrier protein]. (3R)-3-Hydroxyhexanoyl-[acyl-carrier protein] + NADP+ <=> 3-Oxohexanoyl-[acp] + NADPH + H+ (R04953, EC 1.1.1.100). Catalysed by 3-oxoacyl-[acyl-carrier protein] reductase: LM6179_00235, LM6179_02138, fabG.
(7) (3R)-3-Hydroxyhexanoyl-[acyl-carrier protein] => trans-Hex-2-enoyl-[acp]. (3R)-3-Hydroxyhexanoyl-[acyl-carrier protein] <=> trans-Hex-2-enoyl-[acp] + H2O (R04954, EC 4.2.1.59). Catalysed by 3-hydroxyacyl-[acyl-carrier-protein] dehydratase: fabZ.
(8) trans-Hex-2-enoyl-[acp] => Hexanoyl-[acp]. Hexanoyl-[acp] + NAD+ <=> trans-Hex-2-enoyl-[acp] + NADH + H+ (R04955, EC 1.3.1.9). Catalysed by enoyl-[acyl-carrier protein] reductase I: fabI; enoyl-[acyl-carrier protein] reductase II: LM6179_01128. Alternatively: Hexanoyl-[acp] + NADP+ <=> trans-Hex-2-enoyl-[acp] + NADPH + H+ (R04956, EC 1.3.1.10, 1.3.1.104). Catalysed by enoyl-[acyl-carrier protein] reductase I: fabI; enoyl-[acyl-carrier protein] reductase III: fabL.
(9) Hexanoyl-[acp] + Malonyl-[acyl-carrier protein] => 3-Oxooctanoyl-[acp]. Hexanoyl-[acp] + Malonyl-[acyl-carrier protein] <=> 3-Oxooctanoyl-[acp] + CO2 + Acyl-carrier protein (R04957, EC 2.3.1.179). Catalysed by 3-oxoacyl-[acyl-carrier-protein] synthase II: fabF.
(10) 3-Oxooctanoyl-[acp] => (3R)-3-Hydroxyoctanoyl-[acyl-carrier protein]. (3R)-3-Hydroxyoctanoyl-[acyl-carrier protein] + NADP+ <=> 3-Oxooctanoyl-[acp] + NADPH + H+ (R04536, EC 1.1.1.100). Catalysed by 3-oxoacyl-[acyl-carrier protein] reductase: LM6179_00235, LM6179_02138, fabG.
(11) (3R)-3-Hydroxyoctanoyl-[acyl-carrier protein] => trans-Oct-2-enoyl-[acp]. (3R)-3-Hydroxyoctanoyl-[acyl-carrier protein] <=> trans-Oct-2-enoyl-[acp] + H2O (R04537, EC 4.2.1.59). Catalysed by 3-hydroxyacyl-[acyl-carrier-protein] dehydratase: fabZ.
(12) trans-Oct-2-enoyl-[acp] => Octanoyl-[acp]. Octanoyl-[acp] + NAD+ <=> trans-Oct-2-enoyl-[acp] + NADH + H+ (R04958, EC 1.3.1.9). Catalysed by enoyl-[acyl-carrier protein] reductase I: fabI; enoyl-[acyl-carrier protein] reductase II: LM6179_01128. Alternatively: Octanoyl-[acp] + NADP+ <=> trans-Oct-2-enoyl-[acp] + NADPH + H+ (R04959, EC 1.3.1.10, 1.3.1.104). Catalysed by enoyl-[acyl-carrier protein] reductase I: fabI; enoyl-[acyl-carrier protein] reductase III: fabL.
(13) Octanoyl-[acp] + Malonyl-[acyl-carrier protein] => 3-Oxodecanoyl-[acp]. Octanoyl-[acp] + Malonyl-[acyl-carrier protein] <=> 3-Oxodecanoyl-[acp] + CO2 + Acyl-carrier protein (R04960, EC 2.3.1.179). Catalysed by 3-oxoacyl-[acyl-carrier-protein] synthase II: fabF.
(14) 3-Oxodecanoyl-[acp] => (3R)-3-Hydroxydecanoyl-[acyl-carrier protein]. (3R)-3-Hydroxydecanoyl-[acyl-carrier protein] + NADP+ <=> 3-Oxodecanoyl-[acp] + NADPH (R04534, EC 1.1.1.100). Catalysed by 3-oxoacyl-[acyl-carrier protein] reductase: LM6179_00235, LM6179_02138, fabG.
(15) (3R)-3-Hydroxydecanoyl-[acyl-carrier protein] => trans-Dec-2-enoyl-[acp]. (3R)-3-Hydroxydecanoyl-[acyl-carrier protein] <=> trans-Dec-2-enoyl-[acp] + H2O (R04535, EC 4.2.1.59). Catalysed by 3-hydroxyacyl-[acyl-carrier-protein] dehydratase: fabZ.
(16) trans-Dec-2-enoyl-[acp] => Decanoyl-[acp]. Decanoyl-[acp] + NAD+ <=> trans-Dec-2-enoyl-[acp] + NADH + H+ (R04961, EC 1.3.1.9). Catalysed by enoyl-[acyl-carrier protein] reductase I: fabI; enoyl-[acyl-carrier protein] reductase II: LM6179_01128. Alternatively: Decanoyl-[acp] + NADP+ <=> trans-Dec-2-enoyl-[acp] + NADPH + H+ (R04962, EC 1.3.1.10, 1.3.1.104). Catalysed by enoyl-[acyl-carrier protein] reductase I: fabI; enoyl-[acyl-carrier protein] reductase III: fabL.
(17) Decanoyl-[acp] + Malonyl-[acyl-carrier protein] => 3-Oxododecanoyl-[acp]. Decanoyl-[acp] + Malonyl-[acyl-carrier protein] <=> 3-Oxododecanoyl-[acp] + CO2 + Acyl-carrier protein (R04963, EC 2.3.1.179). Catalysed by 3-oxoacyl-[acyl-carrier-protein] synthase II: fabF.
(18) 3-Oxododecanoyl-[acp] => (3R)-3-Hydroxydodecanoyl-[acyl-carrier protein]. (3R)-3-Hydroxydodecanoyl-[acyl-carrier protein] + NADP+ <=> 3-Oxododecanoyl-[acp] + NADPH + H+ (R04964, EC 1.1.1.100). Catalysed by 3-oxoacyl-[acyl-carrier protein] reductase: LM6179_00235, LM6179_02138, fabG.
(19) (3R)-3-Hydroxydodecanoyl-[acyl-carrier protein] => trans-Dodec-2-enoyl-[acp]. (3R)-3-Hydroxydodecanoyl-[acyl-carrier protein] <=> trans-Dodec-2-enoyl-[acp] + H2O (R04965, EC 4.2.1.59). Catalysed by 3-hydroxyacyl-[acyl-carrier-protein] dehydratase: fabZ.
(20) trans-Dodec-2-enoyl-[acp] => Dodecanoyl-[acyl-carrier protein]. Dodecanoyl-[acyl-carrier protein] + NAD+ <=> trans-Dodec-2-enoyl-[acp] + NADH + H+ (R04724, EC 1.3.1.9). Catalysed by enoyl-[acyl-carrier protein] reductase I: fabI; enoyl-[acyl-carrier protein] reductase II: LM6179_01128. Alternatively: Dodecanoyl-[acyl-carrier protein] + NADP+ <=> trans-Dodec-2-enoyl-[acp] + NADPH + H+ (R04725, EC 1.3.1.10, 1.3.1.104). Catalysed by enoyl-[acyl-carrier protein] reductase I: fabI; enoyl-[acyl-carrier protein] reductase III: fabL.
(21) Dodecanoyl-[acyl-carrier protein] + Malonyl-[acyl-carrier protein] => 3-Oxotetradecanoyl-[acp]. Dodecanoyl-[acyl-carrier protein] + Malonyl-[acyl-carrier protein] <=> 3-Oxotetradecanoyl-[acp] + CO2 + Acyl-carrier protein (R04726, EC 2.3.1.179). Catalysed by 3-oxoacyl-[acyl-carrier-protein] synthase II: fabF.
(22) 3-Oxotetradecanoyl-[acp] => (3R)-3-Hydroxytetradecanoyl-[acyl-carrier protein]. (3R)-3-Hydroxytetradecanoyl-[acyl-carrier protein] + NADP+ <=> 3-Oxotetradecanoyl-[acp] + NADPH + H+ (R04566, EC 1.1.1.100). Catalysed by 3-oxoacyl-[acyl-carrier protein] reductase: LM6179_00235, LM6179_02138, fabG.
(23) (3R)-3-Hydroxytetradecanoyl-[acyl-carrier protein] => trans-Tetradec-2-enoyl-[acp]. (3R)-3-Hydroxytetradecanoyl-[acyl-carrier protein] <=> trans-Tetradec-2-enoyl-[acp] + H2O (R04568, EC 4.2.1.59). Catalysed by 3-hydroxyacyl-[acyl-carrier-protein] dehydratase: fabZ.
(24) trans-Tetradec-2-enoyl-[acp] => Tetradecanoyl-[acp]. Tetradecanoyl-[acp] + NAD+ <=> trans-Tetradec-2-enoyl-[acp] + NADH + H+ (R04966, EC 1.3.1.9). Catalysed by enoyl-[acyl-carrier protein] reductase I: fabI; enoyl-[acyl-carrier protein] reductase II: LM6179_01128. Alternatively: Tetradecanoyl-[acp] + NADP+ <=> trans-Tetradec-2-enoyl-[acp] + NADPH + H+ (R04967, EC 1.3.1.10, 1.3.1.104). Catalysed by enoyl-[acyl-carrier protein] reductase I: fabI; enoyl-[acyl-carrier protein] reductase III: fabL.
(25) Tetradecanoyl-[acp] + Malonyl-[acyl-carrier protein] => 3-Oxohexadecanoyl-[acp]. Tetradecanoyl-[acp] + Malonyl-[acyl-carrier protein] <=> 3-Oxohexadecanoyl-[acp] + CO2 + Acyl-carrier protein (R04968, EC 2.3.1.179). Catalysed by 3-oxoacyl-[acyl-carrier-protein] synthase II: fabF.
(26) 3-Oxohexadecanoyl-[acp] => (3R)-3-Hydroxypalmitoyl-[acyl-carrier protein]. (3R)-3-Hydroxypalmitoyl-[acyl-carrier protein] + NADP+ <=> 3-Oxohexadecanoyl-[acp] + NADPH + H+ (R04543, EC 1.1.1.100). Catalysed by 3-oxoacyl-[acyl-carrier protein] reductase: LM6179_00235, LM6179_02138, fabG.
(27) (3R)-3-Hydroxypalmitoyl-[acyl-carrier protein] => trans-Hexadec-2-enoyl-[acp]. (3R)-3-Hydroxypalmitoyl-[acyl-carrier protein] <=> trans-Hexadec-2-enoyl-[acp] + H2O (R04544, EC 4.2.1.59). Catalysed by 3-hydroxyacyl-[acyl-carrier-protein] dehydratase: fabZ.
(28) trans-Hexadec-2-enoyl-[acp] => Hexadecanoyl-[acp]. Hexadecanoyl-[acp] + NAD+ <=> trans-Hexadec-2-enoyl-[acp] + NADH + H+ (R04969, EC 1.3.1.9). Catalysed by enoyl-[acyl-carrier protein] reductase I: fabI; enoyl-[acyl-carrier protein] reductase II: LM6179_01128. Alternatively: Hexadecanoyl-[acp] + NADP+ <=> trans-Hexadec-2-enoyl-[acp] + NADPH + H+ (R04970, EC 1.3.1.10, 1.3.1.104). Catalysed by enoyl-[acyl-carrier protein] reductase I: fabI; enoyl-[acyl-carrier protein] reductase III: fabL.

Fatty acid biosynthesis, initiation (module M00082, complete in this genome):
(1) Acetyl-CoA => Malonyl-CoA. ATP + Acetyl-CoA + HCO3- <=> ADP + Orthophosphate + Malonyl-CoA (R00742, EC 6.4.1.2). Catalysed by acetyl-CoA carboxylase, biotin carboxylase subunit: accC (LM6179_02100); acetyl-CoA carboxylase carboxyl transferase subunit alpha: LM6179_02323; acetyl-CoA carboxylase carboxyl transferase subunit beta: accD (LM6179_02324); acetyl-CoA carboxylase biotin carboxyl carrier protein: accB (LM6179_02099).
(2) Malonyl-CoA => Malonyl-[acyl-carrier protein]. Malonyl-CoA + Acyl-carrier protein <=> CoA + Malonyl-[acyl-carrier protein] (R01626, EC 2.3.1.39). Catalysed by [acyl-carrier-protein] S-malonyltransferase: fabD (LM6179_02578).
(3) From the substrate of step 1: Acetyl-CoA => Acetyl-[acyl-carrier protein]. Reaction R01624. No gene is listed for this step.
(4) Acetyl-[acyl-carrier protein] + Malonyl-[acyl-carrier protein] => Acetoacetyl-[acp]. Reaction R04355 (fabF), as in step 1 of module M00083.
- Alternative to steps 3-4: Acetyl-CoA + Malonyl-[acyl-carrier protein] => Acetoacetyl-[acp]. Acetyl-CoA + Malonyl-[acyl-carrier protein] <=> Acetoacetyl-[acp] + CoA + CO2 (R10707, EC 2.3.1.180). Catalysed by 3-oxoacyl-[acyl-carrier-protein] synthase III: fabH (LM6179_02981).

Further reactions:
- 3-Oxohexanoyl-CoA <=> Butanoyl-CoA + Acetyl-CoA. Acetyl-CoA + Butanoyl-CoA <=> CoA + 3-Oxohexanoyl-CoA (R01177, EC 2.3.1.9). Catalysed by acetyl-CoA C-acetyltransferase: LM6179_02158.
- Acetoacetyl-CoA <=> Acetyl-CoA. 2 Acetyl-CoA <=> CoA + Acetoacetyl-CoA (R00238, EC 2.3.1.9). Catalysed by acetyl-CoA C-acetyltransferase: LM6179_02158.
- Hexadecanoyl-[acp] => 3-Oxostearoyl-[acp]. Hexadecanoyl-[acp] + Malonyl-[acyl-carrier protein] <=> 3-Oxostearoyl-[acp] + Acyl-carrier protein + CO2 (R07762, EC 2.3.1.179). Catalysed by 3-oxoacyl-[acyl-carrier-protein] synthase II: fabF.
- 3-Oxostearoyl-[acp] => (3R)-3-Hydroxyoctadecanoyl-[acyl-carrier protein]. 3-Oxostearoyl-[acp] + NADPH + H+ <=> (3R)-3-Hydroxyoctadecanoyl-[acyl-carrier protein] + NADP+ (R07763, EC 1.1.1.100). Catalysed by 3-oxoacyl-[acyl-carrier protein] reductase: LM6179_00235, LM6179_02138, fabG.
- (3R)-3-Hydroxyoctadecanoyl-[acyl-carrier protein] => (2E)-Octadecenoyl-[acp]. (3R)-3-Hydroxyoctadecanoyl-[acyl-carrier protein] <=> (2E)-Octadecenoyl-[acp] + H2O (R07764, EC 2.3.1.-, 4.2.1.-). Catalysed by 3-hydroxyacyl-[acyl-carrier-protein] dehydratase: fabZ.
- (2E)-Octadecenoyl-[acp] => Octadecanoyl-[acyl-carrier protein]. (2E)-Octadecenoyl-[acp] + NADH + H+ <=> Octadecanoyl-[acyl-carrier protein] + NAD+ (R07765, EC 1.3.1.9). Catalysed by enoyl-[acyl-carrier protein] reductase I: fabI; enoyl-[acyl-carrier protein] reductase II: LM6179_01128.

Modules complete in this genome:
- Fatty acid biosynthesis, initiation (M00082)
- Fatty acid biosynthesis, elongation (M00083)
